Pathway: Flagellar assembly - Variovorax paradoxus S110
KEGG pathway vap02040
Organism: Variovorax paradoxus S110 (Prokaryotes > Bacteria > Betaproteobacteria > Variovorax)
Derived from the reference map by orthology, which does not show that the pathway is active here.
Class: Cellular Processes > Cell motility

Genes:
  Vapar_2270: flagellar hook-basal body complex protein FliE [K02408]
  Vapar_4167: flagellar hook-basal body complex subunit FliE [K02408]
  Vapar_2271: flagellar M-ring protein FliF [K02409]
  Vapar_4168: flagellar M-ring protein FliF [K02409]
  Vapar_4169: flagellar motor switch protein FliG [K02410]
  Vapar_2273: flagellar assembly protein FliH [K02411]
  Vapar_4170: flagellar assembly protein FliH [K02411]
  Vapar_2274: ATPase, FliI/YscN family [K02412; EC 7.4.2.8]
  Vapar_4171: ATPase, FliI/YscN family [K02412; EC 7.4.2.8]
  Vapar_4172: flagellar export protein FliJ [K02413]
  Vapar_4173: flagellar hook-length control protein [K02414]
  Vapar_4174: flagellar basal body-associated protein FliL [K02415]
  Vapar_4175: flagellar motor switch protein FliM [K02416]
  Vapar_4176: flagellar motor switch protein FliN [K02417]
  Vapar_2280: surface presentation of antigens (SPOA) protein [K02417]
  Vapar_4177: flagellar biosynthesis protein FliO [K02418]
  Vapar_2281: hypothetical protein [K02418]
  Vapar_2282: flagellar biosynthetic protein FliP [K02419]
  Vapar_4178: flagellar biosynthetic protein FliP [K02419]
  Vapar_4179: flagellar biosynthetic protein FliQ [K02420]
  Vapar_2259: export protein FliQ family 3 [K02420]
  Vapar_2260: type III secretion system inner membrane R protein [K02421]
  Vapar_4180: flagellar biosynthetic protein FliR [K02421]
  Vapar_2262: flagellar biosynthesis protein FlhA [K02400]
  Vapar_4141: flagellar biosynthesis protein FlhA [K02400]
  Vapar_2261: type III secretion exporter [K02401]
  Vapar_4140: flagellar biosynthetic protein FlhB [K02401]
  Vapar_2265: flagella basal body P-ring formation protein FlgA [K02386]
  Vapar_4200: flagella basal body P-ring formation protein FlgA [K02386]
  Vapar_2268: flagellar basal body protein [K02387]
  Vapar_4199: flagellar basal-body rod protein FlgB [K02387]
  Vapar_2269: flagellar basal-body rod protein FlgC [K02388]
  Vapar_4198: flagellar basal-body rod protein FlgC [K02388]
  Vapar_4197: flagellar hook capping protein [K02389]
  Vapar_2277: flagellar hook capping protein [K02389]
  Vapar_4196: flagellar basal body FlaE domain protein [K02390]
  Vapar_2278: protein of unknown function DUF1078 domain protein [K02390]
  Vapar_4195: flagellar basal-body rod protein FlgF [K02391]
  Vapar_2263: conserved hypothetical protein [K02391]
  Vapar_4194: flagellar basal-body rod protein FlgG [K02392]
  Vapar_2264: flagellar basal-body rod protein FlgG [K02392]
  Vapar_2266: flagellar L-ring protein [K02393]
  Vapar_4193: flagellar L-ring protein [K02393]
  Vapar_2267: flagellar P-ring protein [K02394]
  Vapar_4192: flagellar P-ring protein [K02394]
  Vapar_4191: flagellar rod assembly protein/muramidase FlgJ [K02395]
  Vapar_4182: flagellar hook-associated protein FlgK [K02396]
  Vapar_4181: flagellar hook-associated protein 3 [K02397]
  Vapar_4166: flagellin domain protein [K02406]
  Vapar_4165: flagellar hook-associated 2 domain protein [K02407]
  Vapar_4164: flagellar protein FliS [K02422]
  Vapar_4163: hypothetical protein [K02423]
  Vapar_4158: chemotaxis MotA protein [K02556]
  Vapar_4157: OmpA/MotB domain protein [K02557]
  Vapar_4201: anti-sigma-28 factor, FlgM [K02398]
  Vapar_4202: FlgN family protein [K02399]
  Vapar_1762: RNA polymerase, sigma 70 subunit, RpoD [K03086]
  Vapar_4160: flagellar transcriptional activator [K02403]
  Vapar_4159: flagellar transcriptional activator FlhC [K02402]
  Vapar_0466: RNA polymerase, sigma 54 subunit, RpoN [K03092]
  Vapar_4144: RNA polymerase, sigma 28 subunit, FliA/WhiG [K02405]
  Vapar_2283: RNA polymerase, sigma 28 subunit, FliA/WhiG subfamily [K02405]
